Path2Models BMID000000140271: Reactions with no subsystem (part 2 of 6)
Organism: Ferrimonas balearica (strain DSM 9799 / CCM 4581 / PAT)
799 reactions and 587 genes.

128. MNXR23878_i, EC 1.1.1.100
   H(+) + NADPH + a 3-oxo-myristoyl-[acp] ⇌ NADP(+) + an (3R)-3-hydroxymyristoyl-[acp]  (intracellular)

129. MNXR23879_i, EC 4.2.1.59
   H2O + a trans tetradec-2-enoyl-[acp] ⇌ an (3R)-3-hydroxymyristoyl-[acp]  (intracellular)
   Genes: MetaCyc_GHY2_1008_MONOMER

130. MNXR38095_i, EC 2.3.1.129
   UDP-N-acetyl-alpha-D-glucosamine(2-) + an (3R)-3-hydroxymyristoyl-[acp] ⇌ UDP-3-O-[(3R)-3-hydroxytetradecanoyl]-N-acetyl-alpha-D-glucosamine + holo-[acyl-carrier protein]  (intracellular)
   Genes: MetaCyc_GHY2_1009_MONOMER

131. MNXR37414_i, EC 2.3.1.47
   H(+) + a pimelyl-[acp] + L-alanine zwitterion ⇌ 8-amino-7-oxononanoic acid zwitterion + CO(2) + holo-[acyl-carrier protein]  (intracellular)
   Genes: MetaCyc_GHY2_1420_MONOMER

132. MNXR37201_i, EC 2.3.1.-
   holo-[acyl-carrier protein] + Kdo2-lipid A(6-) ⇌ (KDO)2-(lauroyl)-lipid IVA + a myristoyl-[acp]  (intracellular)
   Genes: MetaCyc_GHY2_2223_MONOMER or MetaCyc_GHY2_2224_MONOMER

133. MNXR37202_i, EC 2.3.1.-
   (KDO)2-(palmitoleoyl-myristoyl)-lipid A + holo-[acyl-carrier protein] ⇌ a myristoyl-[acp] + (KDO)2-(palmitoleoyl)-lipid IVA  (intracellular)
   Genes: MetaCyc_GHY2_2223_MONOMER or MetaCyc_GHY2_2224_MONOMER

134. MNXR23953_i, EC 1.3.1.9
   H(+) + NADH(2-) + a trans tetradec-2-enoyl-[acp] ⇌ a myristoyl-[acp] + NAD(+)  (intracellular)

135. MNXR63797_i, EC 2.3.1.41
   H(+) + a myristoyl-[acp] + malonyl-CoA ⇌ CoA + CO(2) + a 3-oxo-palmitoyl-[acp]  (intracellular)
   Genes: MetaCyc_GHY2_1440_MONOMER or MetaCyc_GHY2_1444_MONOMER or MetaCyc_GHY2_2734_MONOMER

136. MNXR23882_i, EC 1.1.1.100
   H(+) + NADPH + a 3-oxo-palmitoyl-[acp] ⇌ an (R)-3-hydroxypalmitoyl-[acp] + NADP(+)  (intracellular)

137. MNXR20008_i, EC 4.2.1.59
   H2O + a trans hexadecenoyl-[acp] ⇌ an (R)-3-hydroxypalmitoyl-[acp]  (intracellular)
   Genes: MetaCyc_GHY2_1008_MONOMER

138. MNXR19616_i, EC 1.1.1.100
   H(+) + NADPH + a 3-oxoacyl-[acp] ⇌ NADP(+) + a (3R)-3-hydroxyacyl-[acyl-carrier protein]  (intracellular)
   Genes: MetaCyc_GHY2_1442_MONOMER or MetaCyc_GHY2_3664_MONOMER

139. MNXR19611_i, EC 4.2.1.59
   H2O + a trans-2-enoyl-[acyl-carrier protein] ⇌ a (3R)-3-hydroxyacyl-[acyl-carrier protein]  (intracellular)
   Genes: MetaCyc_GHY2_1008_MONOMER

140. MNXR21510_i, EC 1.1.1.100
   H(+) + a 3-oxo-pimelyl-[acp] methyl ester + NADPH ⇌ a 3R-hydroxypimelyl-[acp] methyl ester + NADP(+)  (intracellular)

141. MNXR21511_i, EC 4.2.1.59
   a 3R-hydroxypimelyl-[acp] methyl ester ⇌ an enoylpimelyl-[acp] methyl ester + H2O  (intracellular)
   Genes: MetaCyc_GHY2_1008_MONOMER

142. MNXR21512_i, EC 1.3.1.10
   H(+) + an enoylpimelyl-[acp] methyl ester + NADPH ⇌ a pimelyl-[acp] methyl ester + NADP(+)  (intracellular)

143. MNXR21513_i, EC 3.1.1.85
   H(+) + a pimelyl-[acp] + methanol ⇌ a pimelyl-[acp] methyl ester + H2O  (intracellular)

144. MNXR64040_i, EC 1.1.1.100
   H(+) + a cis,cis-delta7,19-3-oxo-C38:2-[acp] + NADPH ⇌ a cis,cis-delta7,19-3-hydroxyC38:2-[acp] + NADP(+)  (intracellular)
   Genes: MetaCyc_GHY2_1442_MONOMER or MetaCyc_GHY2_3664_MONOMER

145. MNXR64074_i, EC 1.1.1.100
   H(+) + a cis,cis-delta21,39-3-oxo-C58:2-[acp] + NADPH ⇌ a cis,cis-delta21,39-3-hydroxyC58:2-[acp] + NADP(+)  (intracellular)
   Genes: MetaCyc_GHY2_1442_MONOMER or MetaCyc_GHY2_3664_MONOMER

146. MNXR64085_i, EC 1.1.1.100
   H(+) + a cis,cis-delta11,29-3-oxo-C48:2-[acp] + NADPH ⇌ a cis,cis-delta11,29-3-hydroxy C48:2-[acp] + NADP(+)  (intracellular)
   Genes: MetaCyc_GHY2_1442_MONOMER or MetaCyc_GHY2_3664_MONOMER

147. MNXR64091_i, EC 1.1.1.100
   H(+) + a cis,cis-delta19,31-3-oxo-C50:2-[acp] + NADPH ⇌ a cis,cis-delta19,31-3-hydroxyC50:2-[acp] + NADP(+)  (intracellular)
   Genes: MetaCyc_GHY2_1442_MONOMER or MetaCyc_GHY2_3664_MONOMER

148. MNXR20965_i, EC 1.1.1.100
   H(+) + a 3-oxo-cis-Δ7-tetradecenoyl-[acp] + NADPH ⇌ a 3R-hydroxy cis Δ7-tetradecenoyl-[acp] + NADP(+)  (intracellular)
   Genes: MetaCyc_GHY2_1442_MONOMER or MetaCyc_GHY2_3664_MONOMER

149. MNXR20966_i, EC 4.2.1.59
   a 3R-hydroxy cis Δ7-tetradecenoyl-[acp] ⇌ a trans-Δ3-cis-Δ7-tetradecenoyl-[acp] + H2O  (intracellular)
   Genes: MetaCyc_GHY2_1008_MONOMER

150. MNXR20967_i, EC 1.3.1.10
   H(+) + a trans-Δ3-cis-Δ7-tetradecenoyl-[acp] + NADPH ⇌ a cis-Δ7-tetradecenoyl-[acp] + NADP(+)  (intracellular)

151. MNXR37316_i, EC 2.3.1.41
   a 3-oxo-cis-Δ9-hexadecenoyl-[acp] + CO(2) + holo-[acyl-carrier protein] ⇌ a cis-Δ7-tetradecenoyl-[acp] + a malonyl-[acp]  (intracellular)
   Genes: MetaCyc_GHY2_1440_MONOMER or MetaCyc_GHY2_1444_MONOMER or MetaCyc_GHY2_2734_MONOMER

152. MNXR37931_i
   a cis-Δ3-decenoyl-[acp] + a malonyl-[acp] ⇌ a 3-oxo-cis-Δ5-dodecenoyl-[acp] + CO(2) + holo-[acyl-carrier protein]  (intracellular)

153. MNXR24130_i, EC 1.1.1.100
   H(+) + a 3-oxo-cis-Δ5-dodecenoyl-[acp] + NADPH ⇌ a 3R-hydroxy cis Δ5-dodecenoyl-[acp] + NADP(+)  (intracellular)
   Genes: MetaCyc_GHY2_1442_MONOMER or MetaCyc_GHY2_3664_MONOMER

154. MNXR24131_i, EC 4.2.1.59
   a trans-Δ3-cis-Δ5-dodecenoyl-[acp] + H2O ⇌ a 3R-hydroxy cis Δ5-dodecenoyl-[acp]  (intracellular)
   Genes: MetaCyc_GHY2_1008_MONOMER

155. MNXR23892_i, EC 1.1.1.100
   H(+) + a 3-oxo-cis-vaccenoyl-[acp] + NADPH ⇌ a (R)-3-hydroxy-cis-vaccenoyl-[acp] + NADP(+)  (intracellular)

156. MNXR23893_i, EC 4.2.1.59
   a (R)-3-hydroxy-cis-vaccenoyl-[acp] ⇌ a cis-vaccen-2-enoyl-[acp] + H2O  (intracellular)
   Genes: MetaCyc_GHY2_1008_MONOMER

157. MNXR23894_i
   H(+) + a cis-vaccen-2-enoyl-[acp] + NADPH ⇌ a cis-vaccenoyl-[acp] + NADP(+)  (intracellular)

158. MNXR37890_i, EC 3.1.2.14
   H(+) + cis-vaccenate + holo-[acyl-carrier protein] ⇌ a cis-vaccenoyl-[acp] + H2O  (intracellular)

159. MNXR64031_i, EC 1.1.1.100
   H(+) + a cis,cis-delta13,25-3-oxo-C44:2-[acp] + NADPH ⇌ a cis,cis-delta13,25-3-hydroxyC44:2-[acp] + NADP(+)  (intracellular)
   Genes: MetaCyc_GHY2_1442_MONOMER or MetaCyc_GHY2_3664_MONOMER

160. MNXR64012_i, EC 1.1.1.100
   H(+) + a cis-delta19-3-oxo-C38:1-[acp] + NADPH ⇌ a cis-delta19-3-hydroxyC38:1-[acp] + NADP(+)  (intracellular)

161. MNXR64043_i, EC 1.1.1.100
   H(+) + a cis-delta21-3-oxo-C40:1-[acp] + NADPH ⇌ a cis-delta21-3-hydroxyC40:1-[acp] + NADP(+)  (intracellular)

162. MNXR64021_i, EC 1.1.1.100
   H(+) + a cis-delta11-3-oxo-C30:1-[acp] + NADPH ⇌ a cis-delta11-3-hydroxyC30:1-[acp] + NADP(+)  (intracellular)

163. MNXR64035_i, EC 1.1.1.100
   H(+) + a cis-delta9-3-oxo-C28:1-[acp] + NADPH ⇌ a cis-delta9-3-hydroxyC28:1-[acp] + NADP(+)  (intracellular)

164. MNXR64079_i, EC 1.1.1.100
   H(+) + a cis,cis-delta17,29-3-oxo-C48:2-[acp] + NADPH ⇌ a cis,cis-delta17,29-3-hydroxyC48:2-[acp] + NADP(+)  (intracellular)
   Genes: MetaCyc_GHY2_1442_MONOMER or MetaCyc_GHY2_3664_MONOMER

165. MNXR21506_i, EC 1.1.1.100
   H(+) + a 3-oxo-glutaryl-[acp] methyl ester + NADPH ⇌ a 3R-hydroxyglutaryl-[acp] methyl ester + NADP(+)  (intracellular)

166. MNXR21507_i, EC 4.2.1.59
   a 3R-hydroxyglutaryl-[acp] methyl ester ⇌ an enoylglutaryl-[acp] methyl ester + H2O  (intracellular)
   Genes: MetaCyc_GHY2_1008_MONOMER

167. MNXR21508_i, EC 1.3.1.10
   H(+) + an enoylglutaryl-[acp] methyl ester + NADPH ⇌ a glutaryl-[acp] methyl ester + NADP(+)  (intracellular)

168. MNXR37413_i, EC 2.3.1.41
   a 3-oxo-pimelyl-[acp] methyl ester + CO(2) + holo-[acyl-carrier protein] ⇌ a glutaryl-[acp] methyl ester + a malonyl-[acp]  (intracellular)
   Genes: MetaCyc_GHY2_1440_MONOMER or MetaCyc_GHY2_1444_MONOMER or MetaCyc_GHY2_2734_MONOMER

169. MNXR37884_i, EC 2.3.1.41
   CO(2) + a 3-oxo-myristoyl-[acp] + holo-[acyl-carrier protein] ⇌ a dodecanoyl-[acp] + a malonyl-[acp]  (intracellular)
   Genes: MetaCyc_GHY2_1440_MONOMER or MetaCyc_GHY2_1444_MONOMER or MetaCyc_GHY2_2734_MONOMER

170. MNXR37881_i, EC 2.3.1.41
   CO(2) + a 3-oxo-octanoyl-[acp] + holo-[acyl-carrier protein] ⇌ a malonyl-[acp] + a hexanoyl-[acp]  (intracellular)
   Genes: MetaCyc_GHY2_1440_MONOMER or MetaCyc_GHY2_1444_MONOMER or MetaCyc_GHY2_2734_MONOMER

171. MNXR24531_i, EC 2.3.1.41
   CoA + CO(2) + a 3-oxo-behenoyl-[acp] ⇌ icosanoyl-CoA(4-) + a malonyl-[acp]  (intracellular)
   Genes: MetaCyc_GHY2_1440_MONOMER or MetaCyc_GHY2_1444_MONOMER or MetaCyc_GHY2_2734_MONOMER

172. MNXR37882_i, EC 2.3.1.41
   CO(2) + a 3-oxo-decanoyl-[acp] + holo-[acyl-carrier protein] ⇌ an octanoyl-[acp] + a malonyl-[acp]  (intracellular)
   Genes: MetaCyc_GHY2_1440_MONOMER or MetaCyc_GHY2_1444_MONOMER or MetaCyc_GHY2_2734_MONOMER

173. MNXR23950_i, EC 1.3.1.9
   H(+) + NADH(2-) + a trans oct-2-enoyl-[acp] ⇌ an octanoyl-[acp] + NAD(+)  (intracellular)

174. MNXR63794_i, EC 2.3.1.41
   H(+) + an octanoyl-[acp] + malonyl-CoA ⇌ CoA + CO(2) + a 3-oxo-decanoyl-[acp]  (intracellular)
   Genes: MetaCyc_GHY2_1440_MONOMER or MetaCyc_GHY2_1444_MONOMER or MetaCyc_GHY2_2734_MONOMER

175. MNXR23871_i, EC 1.1.1.100
   H(+) + NADPH + a 3-oxo-decanoyl-[acp] ⇌ NADP(+) + an (R)-3-hydroxydecanoyl-[acp]  (intracellular)

176. MNXR20342_i, EC 4.2.1.59
   H2O + a trans-Δ2-decenoyl-[acp] ⇌ an (R)-3-hydroxydecanoyl-[acp]  (intracellular)
   Genes: MetaCyc_GHY2_1008_MONOMER

177. MNXR23888_i, EC 1.1.1.100
   H(+) + a 3-oxo-petroslinoyl-[acp] + NADPH ⇌ a (R)-3-hydroxypetroselinoyl-[acp] + NADP(+)  (intracellular)

178. MNXR23889_i, EC 4.2.1.-
   a petrosel-2-enoyl-[acp] + H2O ⇌ a (R)-3-hydroxypetroselinoyl-[acp]  (intracellular)

179. MNXR64039_i, EC 1.1.1.100
   H(+) + a cis-delta13-3-oxo-C32:1-[acp] + NADPH ⇌ a cis-delta13-3-hydroxyC32:1-[acp] + NADP(+)  (intracellular)

180. MNXR64051_i, EC 1.1.1.100
   H(+) + a cis-delta15-3-oxo-C34:1-[acp] + NADPH ⇌ a cis-delta15-3-hydroxyC34:1-[acp] + NADP(+)  (intracellular)

181. RXN-14014
   (4S)-4-hydroxy-2,3,4,5-tetrahydro-(2S)-dipicolinate + NADPH + H(+) ⇌ (S)-2,3,4,5-tetrahydrodipicolinate(2-) + NADP(+) + H2O  (intracellular)
   Genes: MetaCyc_GHY2_3015_MONOMER

182. MNXR64059_i, EC 1.1.1.100
   H(+) + a cis,cis-delta19,37-3-oxo-C56:2-[acp] + NADPH ⇌ a cis,cis-delta19,37-3-hydroxy-C56:2-[acp] + NADP(+)  (intracellular)
   Genes: MetaCyc_GHY2_1442_MONOMER or MetaCyc_GHY2_3664_MONOMER

183. MNXR64065_i, EC 1.1.1.100
   H(+) + a cis,cis-delta15,27-3-oxo-C46:2-[acp] + NADPH ⇌ a cis,cis-delta15,27-3-hydroxyC46:2-[acp] + NADP(+)  (intracellular)
   Genes: MetaCyc_GHY2_1442_MONOMER or MetaCyc_GHY2_3664_MONOMER

184. MNXR64073_i, EC 1.1.1.100
   H(+) + a cis,cis-delta9,27-3-oxo-C46:2-[acp] + NADPH ⇌ a cis,cis-delta9,27-3-hydroxyC46:2-[acp] + NADP(+)  (intracellular)
   Genes: MetaCyc_GHY2_1442_MONOMER or MetaCyc_GHY2_3664_MONOMER

185. MNXR64052_i, EC 1.1.1.100
   H(+) + a cis-delta7-3-oxo-C26:1-[acp] + NADPH ⇌ a cis-delta7-3-hydroxyC26:1-[acp] + NADP(+)  (intracellular)

186. reduced-riboflavin:NADP+ oxidoreductase (MNXR2261_i), EC 1.5.1.30, 1.5.1.41
   2 H(+) + riboflavin + NADPH ⇌ H(+) + reduced riboflavin + NADP(+)  (intracellular)
   Genes: MetaCyc_GHY2_1061_MONOMER

187. MNXR64011_i, EC 1.1.1.100
   H(+) + a cis,cis-delta13,31-3-oxo-C50:2-[acp] + NADPH ⇌ a cis,cis-delta13,31-3-hydroxy C50:2-[acp] + NADP(+)  (intracellular)
   Genes: MetaCyc_GHY2_1442_MONOMER or MetaCyc_GHY2_3664_MONOMER

188. MNXR24442_i, EC 1.1.1.100
   NADPH + a 3-oxo-behenoyl-[acp] ⇌ NADP(+) + a (R)-3-hydroxybehenoyl-[acp]  (intracellular)
   Genes: MetaCyc_GHY2_1442_MONOMER or MetaCyc_GHY2_3664_MONOMER

189. MNXR24505_i, EC 4.2.1.-
   H2O + a trans-docos-2-enoyl-[acp] ⇌ a (R)-3-hydroxybehenoyl-[acp]  (intracellular)

190. MNXR23868_i, EC 1.1.1.100
   H(+) + NADPH + a 3-oxo-octanoyl-[acp] ⇌ a (R)-3-hydroxyoctanoyl-[acp] + NADP(+)  (intracellular)

191. MNXR20007_i, EC 4.2.1.59
   H2O + a trans oct-2-enoyl-[acp] ⇌ a (R)-3-hydroxyoctanoyl-[acp]  (intracellular)
   Genes: MetaCyc_GHY2_1008_MONOMER

192. MNXR64037_i, EC 1.1.1.100
   H(+) + a cis,cis-delta9,21-3-oxo-C40:2-[acp] + NADPH ⇌ a cis,cis-delta9,21-3-hydroxyC40:2-[acp] + NADP(+)  (intracellular)
   Genes: MetaCyc_GHY2_1442_MONOMER or MetaCyc_GHY2_3664_MONOMER

193. MNXR64025_i, EC 1.1.1.100
   H(+) + a cis,cis-delta17,35-3-oxo-C54:2-[acp] + NADPH ⇌ a cis,cis-delta17,35-3-hydroxyC54:2-[acp] + NADP(+)  (intracellular)
   Genes: MetaCyc_GHY2_1442_MONOMER or MetaCyc_GHY2_3664_MONOMER

194. MNXR64058_i, EC 1.1.1.100
   H(+) + a cis,cis-delta5,17-3-oxo-C36:2-[acp] + NADPH ⇌ a cis,cis-delta5,17-3-hydroxyC36:2[acp] + NADP(+)  (intracellular)
   Genes: MetaCyc_GHY2_1442_MONOMER or MetaCyc_GHY2_3664_MONOMER

195. MNXR23874_i, EC 1.1.1.100
   H(+) + NADPH + a 3-oxo-dodecanoyl-[acp] ⇌ a (R)-3-hydroxydodecanoyl-[acp] + NADP(+)  (intracellular)

196. MNXR23875_i, EC 4.2.1.59
   H2O + a trans dodec-2-enoyl-[acp] ⇌ a (R)-3-hydroxydodecanoyl-[acp]  (intracellular)
   Genes: MetaCyc_GHY2_1008_MONOMER

197. MNXR64075_i, EC 1.1.1.100
   H(+) + a cis,cis-delta11,23-3-oxo-C42:2-[acp] + NADPH ⇌ a cis,cis-delta11,23-3-hydroxyC42:2-[acp] + NADP(+)  (intracellular)
   Genes: MetaCyc_GHY2_1442_MONOMER or MetaCyc_GHY2_3664_MONOMER

198. MNXR22342_i, EC 1.1.1.145
   H(+) + NADPH + 3-[(3aS,4S,7aS)-7a-methyl-1,5-dioxo-octahydro-1H-inden-4-yl]propanoyl-CoA ⇌ 5-hydroxy-3-[(3aS,4S,5R,7aS)-7a-methyl-1,5-dioxo-octahydro-1H-inden-4-yl]propanoyl-CoA + NADP(+)  (intracellular)

199. MNXR62680_i, EC 1.3.99.-
   AH2 + (2E)-3-[(3aS,4S,5R,7aS)-5-hydroxy-7a-methyl-1-oxo-octahydro-1H-inden-4-yl]prop-2-enoyl-CoA ⇌ 5-hydroxy-3-[(3aS,4S,5R,7aS)-7a-methyl-1,5-dioxo-octahydro-1H-inden-4-yl]propanoyl-CoA + an oxidized electron acceptor  (intracellular)

200. succinate:acceptor oxidoreductase (MNXR56677_i), EC 1.3.99.1
   AH2 + fumarate(2-) ⇌ succinate(2-) + an oxidized electron acceptor  (intracellular)
   Genes: FBAL_RS02375 [Fbal_0456] or FBAL_RS02380 [Fbal_0457] or FBAL_RS02385 [Fbal_0458] or FBAL_RS09145 [Fbal_1806] or FBAL_RS11495 [Fbal_2260] or FBAL_RS12695 [Fbal_2488] or sdhA [Fbal_2489] or sdhD [Fbal_2490] or sdhC [Fbal_2491] or MetaCyc_GHY2_2183_MONOMER

201. MNXR62055_i, EC 1.14.-.-
   H2O + 3-demethylubiquinol-8 + an oxidized electron acceptor ⇌ 5-methoxy-2-methyl-3-octaprenylhydroquinone + AH2 + dioxygen  (intracellular)
   Genes: MetaCyc_GHY2_661_MONOMER or MetaCyc_GHY2_2967_MONOMER

202. MNXR36762_i, EC 2.1.1.201
   H(+) + 5-methoxy-2-methyl-3-octaprenylhydroquinone + S-adenosyl-L-homocysteine ⇌ S-adenosyl-L-methionine + 6-methoxy-2-octaprenylhydroquinone  (intracellular)
   Genes: MetaCyc_GHY2_3685_MONOMER

203. MNXR36761_i, EC 1.14.13.-
   H2O + NADP(+) + 6-methoxy-2-octaprenylhydroquinone ⇌ H(+) + 2-methoxy-6-(all-trans-octaprenyl)phenol + dioxygen + NADPH  (intracellular)
   Genes: MetaCyc_GHY2_660_MONOMER

204. MNXR20684_i
   H(+) + 2 H2O + hydrogen peroxide + quinolinate(2-) + phosphate ⇌ dioxygen + L-aspartate(1-) + glycerone phosphate  (intracellular)
   Genes: MetaCyc_GHY2_2427_MONOMER

205. N-Acyl-L-aspartate amidohydrolase (MNXR54127_i), EC 3.5.1.15
   H2O + N-acyl-L-aspartic acid ⇌ L-aspartate(1-) + fatty acid anion  (intracellular)
   Genes: MetaCyc_GHY2_1375_MONOMER or MetaCyc_GHY2_1491_MONOMER or MetaCyc_GHY2_3335_MONOMER or MetaCyc_GHY2_2559_MONOMER

206. Carboxylic-ester hydrolase (MNXR59173_i), EC 3.1.1.1
   H(+) + fatty acid anion + a primary alcohol ⇌ carboxylic ester + H2O  (intracellular)
   Genes: MetaCyc_GHY2_205_MONOMER or MetaCyc_GHY2_2124_MONOMER or MetaCyc_GHY2_2343_MONOMER

207. MNXR63220_i, EC 1.2.1.3
   H2O + fatty aldehyde + NAD(+) ⇌ H(+) + NADH(2-) + fatty acid anion  (intracellular)
   Genes: MetaCyc_GHY2_979_MONOMER or MetaCyc_GHY2_1191_MONOMER

208. aldehyde:ferredoxin oxidoreductase (MNXR57133_i), EC 1.2.7.5
   3 H(+) + 2 reduced ferredoxin + fatty acid anion ⇌ 2 oxidized ferredoxin + H2O + aldehyde  (intracellular)
   Genes: MetaCyc_GHY2_969_MONOMER

209. primary_alcohol:NADP+ oxidoreductase (MNXR14636_i), EC 1.1.1.2, 1.1.1.71
   H(+) + aldehyde + NADPH ⇌ NADP(+) + a primary alcohol  (intracellular)
   Genes: MetaCyc_GHY2_2132_MONOMER

210. phosphate-monoester phosphohydrolase (MNXR56440_i), EC 3.1.3.1, 3.1.3.2
   a primary alcohol + phosphate ⇌ phosphate monoester (0) + H2O  (intracellular)
   Genes: MetaCyc_GHY2_843_MONOMER or MetaCyc_GHY2_1292_MONOMER or MetaCyc_GHY2_1868_MONOMER or MetaCyc_GHY2_1852_MONOMER

211. Glycerophosphodiester glycerophosphohydrolase (MNXR59196_i), EC 3.1.4.46
   H2O + glycerol 1-phosphodiester ⇌ H(+) + sn-glycerol 3-phosphate(2-) + a primary alcohol  (intracellular)
   Genes: MetaCyc_GHY2_522_MONOMER

212. MNXR61450_i, EC 1.11.1.15
   [protein]-disulfide + H2O + a primary alcohol ⇌ alkyl hydroperoxide + 2 peptidyl-cysteine  (intracellular)
   Genes: MetaCyc_GHY2_1959_MONOMER

213. MNXR63926_i, EC 1.11.1.15
   thioredoxin + alkyl hydroperoxide ⇌ thioredoxin disulfide + H2O + a primary alcohol  (intracellular)
   Genes: MetaCyc_GHY2_1959_MONOMER

214. MNXR63596_i, EC 1.8.4.11
   thioredoxin + a protein-L-methionine-(S)-S-oxide ⇌ thioredoxin disulfide + H2O + L-methionine zwitterion  (intracellular)
   Genes: MetaCyc_GHY2_1430_MONOMER or MetaCyc_GHY2_2448_MONOMER

215. MNXR24120_i, EC 2.4.99.17
   2 H(+) + an epoxyqueuosine34 in tRNA + adenine + L-methionine zwitterion ⇌ a 7-aminomethyl-7-deazaguanosine34 in tRNA + S-adenosyl-L-methionine  (intracellular)
   Genes: MetaCyc_GHY2_2898_MONOMER

216. MNXR63854_i, EC 2.4.2.29
   7-ammoniomethyl-7-deazaguanine + a guanine34 in tRNA ⇌ a 7-aminomethyl-7-deazaguanosine34 in tRNA + guanine  (intracellular)
   Genes: MetaCyc_GHY2_2897_MONOMER

217. MNXR24172_i, EC 3.2.2.1
   H2O + guanosine ⇌ aldehydo-D-ribose + guanine  (intracellular)

218. MNXR62118_i, EC 2.7.1.15
   H(+) + ADP + D-ribose 5-phosphate ⇌ aldehydo-D-ribose + ATP  (intracellular)
   Genes: MetaCyc_GHY2_2832_MONOMER

219. MNXR22786_i
   H(+) + ribose-1-arsenate + dihydrolipoate ⇌ lipoate + aldehydo-D-ribose + arsenite(1-)  (intracellular)
   Genes: MetaCyc_GHY2_2531_MONOMER

220. MNXR20082_i, EC 3.2.2.7
   H2O + adenosine ⇌ adenine + aldehydo-D-ribose  (intracellular)
   Genes: MetaCyc_GHY2_3388_MONOMER

221. MNXR5507_i, EC 3.2.2.-
   H2O + cytidine ⇌ aldehydo-D-ribose + cytosine  (intracellular)

222. MNXR24255_i
   beta-D-ribose ⇌ aldehydo-D-ribose  (intracellular)

223. MNXR6175_i, EC 3.2.2.3
   H2O + uridine ⇌ uracil + aldehydo-D-ribose  (intracellular)
   Genes: MetaCyc_GHY2_3388_MONOMER

224. MNXR24137_i, EC 3.2.2.27
   uracil + an AP(apurinic or apyrimidinic) site created by glycosylic bond cleavage ⇌ a DNA with uracil  (intracellular)
   Genes: MetaCyc_GHY2_804_MONOMER

225. MNXR21667_i, EC 2.4.2.1
   5'-chloro-5'-deoxyadenosine + phosphate ⇌ 5-chloro-5-deoxyribose 1-phosphate + adenine  (intracellular)
   Genes: MetaCyc_GHY2_2168_MONOMER or MetaCyc_GHY2_2981_MONOMER

226. MNXR21687_i, EC 2.4.2.1
   5'-deoxy-5'-fluoroadenosine + phosphate ⇌ 5-fluoro-5-deoxy-D-ribose-1-phosphate + adenine  (intracellular)
   Genes: MetaCyc_GHY2_2168_MONOMER or MetaCyc_GHY2_2981_MONOMER

227. MNXR21688_i, EC 5.3.1.-
   5-fluoro-5-deoxy-D-ribose-1-phosphate ⇌ 5-fluoro-5-deoxy-d-ribulose-1-phosphate  (intracellular)

228. MNXR21689_i
   fluoroacetaldehyde + glycerone phosphate ⇌ 5-fluoro-5-deoxy-d-ribulose-1-phosphate  (intracellular)

229. MNXR24028_i, EC 1.20.4.1
   H2O + arsenite(1-) + an oxidized glutaredoxin ⇌ a reduced glutaredoxin + arsenate(2-)  (intracellular)
   Genes: MetaCyc_GHY2_2531_MONOMER or MetaCyc_GHY2_1309_MONOMER

230. MNXR20655_i, EC 1.8.4.-
   2 glutathione + an oxidized glutaredoxin ⇌ glutathione disulfide(2-) + a reduced glutaredoxin  (intracellular)

231. MNXR37677_i, EC 2.4.2.1
   purine ribonucleoside + arsenate(2-) ⇌ ribose-1-arsenate + purine nucleobase  (intracellular)
   Genes: MetaCyc_GHY2_2168_MONOMER or MetaCyc_GHY2_2981_MONOMER

232. RXN-14029
   a purine 2'-deoxyribonucleoside: + phosphate ⇌ purine nucleobase + 2-deoxy-alpha-D-ribose 1-phosphate(2-)  (intracellular)
   Genes: MetaCyc_GHY2_2168_MONOMER or MetaCyc_GHY2_2981_MONOMER

233. MNXR37237_i, EC 2.4.2.1
   purine ribonucleoside + phosphate ⇌ alpha-D-ribose 1-phosphate(2-) + purine nucleobase  (intracellular)
   Genes: MetaCyc_GHY2_2168_MONOMER or MetaCyc_GHY2_2981_MONOMER

234. MNXR62085_i, EC 2.4.2.29
   H(+) + queuine + a guanine34 in tRNA ⇌ guanine + queuosine at position 34 of a tRNA  (intracellular)
   Genes: MetaCyc_GHY2_2897_MONOMER

235. MNXR49556_i
   an epoxyqueuosine34 in tRNA ⇌ queuosine at position 34 of a tRNA  (intracellular)
   Genes: MetaCyc_GHY2_739_MONOMER

236. MNXR21575_i, EC 2.1.1.192
   2 S-adenosyl-L-methionine + adenine2503 in 23S rRNA ⇌ 2-methyladenine2503 in 23S rRNA + S-adenosyl-L-homocysteine + 5'-deoxyadenosine + L-methionine zwitterion  (intracellular)
   Genes: MetaCyc_GHY2_2870_MONOMER

237. MNXR21572_i, EC 2.1.1.170
   N7-methylguanine527 in 16S rRNA + S-adenosyl-L-homocysteine ⇌ guanine527 in 16S rRNA + S-adenosyl-L-methionine  (intracellular)
   Genes: MetaCyc_GHY2_3941_MONOMER

238. S-adenosyl-L-methionine:fluoride adenosyltransferase (MNXR8095_i), EC 2.5.1.63
   5'-deoxy-5'-fluoroadenosine + L-methionine zwitterion ⇌ S-adenosyl-L-methionine + fluoride  (intracellular)

239. MNXR57386_i, EC 2.1.1.171
   H(+) + N2-methylguanine966 in 16S rRNA + S-adenosyl-L-homocysteine ⇌ guanine966 in 16S rRNA + S-adenosyl-L-methionine  (intracellular)
   Genes: MetaCyc_GHY2_3906_MONOMER

240. MNXR49698_i, EC 2.1.1.-
   S-adenosyl-L-homocysteine + a methylated methyl acceptor ⇌ S-adenosyl-L-methionine + a demethylated methyl acceptor  (intracellular)

241. MNXR62410_i, EC 2.1.1.177
   H(+) + a 23S rRNA N3-methylpseudouridine1915 + S-adenosyl-L-homocysteine ⇌ a 23S rRNA pseudouridine1915 + S-adenosyl-L-methionine  (intracellular)
   Genes: MetaCyc_GHY2_858_MONOMER

242. MNXR57578_i, EC 4.1.99.19
   2 H(+) + 2-iminoacetate + 5'-deoxyadenosine + L-methionine zwitterion + 4-methylphenol + an oxidized electron acceptor ⇌ S-adenosyl-L-methionine + AH2 + L-tyrosine zwitterion  (intracellular)
   Genes: MetaCyc_GHY2_2095_MONOMER

243. D-amino-acid:(acceptor) oxidoreductase (deaminating) (MNXR60369_i), EC 1.4.99.1
   H2O + a D-amino acid + an oxidized electron acceptor ⇌ H(+) + NH4(+) + AH2 + a 2-oxocarboxylate  (intracellular)
   Genes: MetaCyc_GHY2_2492_MONOMER

244. ammonia monooxygenase (MNXR61178_i), EC 1.14.99.39
   H2O + hydroxylamine + an oxidized electron acceptor ⇌ NH4(+) + AH2 + dioxygen  (intracellular)

245. formate:acceptor oxidoreductase (MNXR57340_i), EC 1.1.99.33
   H(+) + formate + an oxidized electron acceptor ⇌ CO(2) + AH2  (intracellular)
   Genes: MetaCyc_GHY2_1845_MONOMER or MetaCyc_GHY2_3734_MONOMER

246. NADPH:acceptor oxidoreductase (MNXR56260_i), EC 1.6.99.1, 1.6.99.6
   H(+) + NADPH + an oxidized electron acceptor ⇌ AH2 + NADP(+)  (intracellular)
   Genes: MetaCyc_GHY2_566_MONOMER or MetaCyc_GHY2_594_MONOMER

247. L-sorbose:acceptor 1-oxidoreductase (MNXR61183_i), EC 1.1.99.32
   AH2 + L-xylo-hexos-2-ulose ⇌ L-sorbopyranose + an oxidized electron acceptor  (intracellular)

248. D-Sorbitol:(acceptor) 1-oxidoreductase (MNXR59278_i), EC 1.1.99.21
   AH2 + L-sorbopyranose ⇌ D-glucitol + an oxidized electron acceptor  (intracellular)
   Genes: MetaCyc_GHY2_1442_MONOMER

249. (R)-2-hydroxy-acid:acceptor 2-oxidoreductase (MNXR56597_i), EC 1.1.99.6
   pyruvate + AH2 ⇌ (R)-lactate + an oxidized electron acceptor  (intracellular)
   Genes: MetaCyc_GHY2_520_MONOMER or MetaCyc_GHY2_1908_MONOMER or MetaCyc_GHY2_2733_MONOMER or MetaCyc_GHY2_3490_MONOMER

250. MNXR63686_i, EC 1.1.1.-
   H(+) + 2-dehydro-L-idonate + AH2 ⇌ L-sorbosone 2,6-lactone + H2O + an oxidized electron acceptor  (intracellular)
   Genes: MetaCyc_GHY2_3415_MONOMER

251. MNXR63616_i
   L-xylo-hexos-2-ulose ⇌ L-sorbosone 2,6-lactone  (intracellular)

252. MNXR63618_i
   H(+) + ascorbate + AH2 ⇌ L-sorbosone 1,4-lactone + an oxidized electron acceptor  (intracellular)
   Genes: MetaCyc_GHY2_3415_MONOMER

253. MNXR63617_i
   L-xylo-hexos-2-ulose ⇌ L-sorbosone 1,4-lactone  (intracellular)

254. ammonia:acceptor oxidoreductase (MNXR56715_i), EC 1.7.99.1
   AH2 + hydroxylamine ⇌ NH4(+) + H2O + an oxidized electron acceptor  (intracellular)
   Genes: MetaCyc_GHY2_2830_MONOMER

255. MNXR62255_i
   2 H(+) + ascorbate + an oxidized electron acceptor ⇌ AH2 + Ascorbate radical  (intracellular)

256. MNXR63289_i
   H(+) + 2-acetyllactate + an oxidized electron acceptor ⇌ CO(2) + butane-2,3-dione + AH2  (intracellular)

257. hydrogen:(acceptor) oxidoreductase (MNXR57817_i), EC 1.12.1.2, 1.12.2.1, 1.12.99.6
   AH2 ⇌ an oxidized electron acceptor + H2  (intracellular)
   Genes: MetaCyc_GHY2_1137_MONOMER or MetaCyc_GHY2_3278_MONOMER

258. hydrogen:NAD+, ferredoxin oxidoreductase (MNXR57497_i), EC 1.12.1.4
   5 H(+) + NADH(2-) + 2 reduced ferredoxin ⇌ 2 oxidized ferredoxin + NAD(+) + 2 H2  (intracellular)
   Genes: MetaCyc_GHY2_2120_MONOMER

259. L-glutamate:ferredoxin oxidoreductase (deaminating) (MNXR61343_i), EC 1.4.7.1
   3 H(+) + NH4(+) + 2 reduced ferredoxin + 2-oxoglutarate ⇌ 2 oxidized ferredoxin + H2O + L-glutamate  (intracellular)
   Genes: MetaCyc_GHY2_62_MONOMER or MetaCyc_GHY2_1062_MONOMER

260. hydrogen:ferredoxin oxidoreductase (MNXR56779_i), EC 1.12.7.2, 1.12.99.-
   2 H(+) + reduced ferredoxin ⇌ oxidized ferredoxin + H2  (intracellular)
   Genes: MetaCyc_GHY2_2120_MONOMER or MetaCyc_GHY2_2121_MONOMER

261. MNXR61480_i, EC 1.2.7.3
   CO(2) + 2 reduced ferredoxin + succinyl-CoA ⇌ CoA + 2 oxidized ferredoxin + 2-oxoglutarate  (intracellular)

262. L-Lysine:2-oxoglutarate 6-aminotransferase (MNXR33709_i), EC 2.6.1.36
   2-oxoglutarate + L-lysinium(1+) ⇌ allysine zwitterion + L-glutamate  (intracellular)
   Genes: MetaCyc_GHY2_3543_MONOMER

263. dTDP-4-amino-4,6-dideoxy-D-galactose:2-oxoglutarate aminotransferase (MNXR33700_i), EC 2.6.1.-, 2.6.1.59
   dTDP-4-amino-4,6-dideoxy-D-galactose + 2-oxoglutarate ⇌ dTDP-4-dehydro-6-deoxy-alpha-D-glucose + L-glutamate  (intracellular)

264. MNXR62712_i, EC 2.6.1.-
   H(+) + 2-oxoglutarate + an aminated amine donor ⇌ L-glutamate + a deaminated amine donor  (intracellular)

265. MNXR37110_i, EC 6.3.2.17
   ATP + an N10-formyl-tetrahydrofolate + L-glutamate ⇌ ADP + an N10-formyl-tetrahydrofolate + phosphate  (intracellular)

266. MNXR22734_i, EC 6.3.4.3
   ADP + an N10-formyl-tetrahydrofolate + phosphate ⇌ a tetrahydrofolate-glutamate + ATP + formate  (intracellular)
   Genes: MetaCyc_GHY2_1393_MONOMER

267. GTP 7,8-8,9-dihydrolase (MNXR2834_i), EC 3.5.4.16
   H2O + GTP ⇌ H(+) + formate + 7,8-dihydroneopterin 3'-triphosphate(4-)  (intracellular)
   Genes: MetaCyc_GHY2_3860_MONOMER or MetaCyc_GHY2_3862_MONOMER or MetaCyc_GHY2_691_MONOMER or MetaCyc_GHY2_1558_MONOMER

268. Formyl-L-methionyl peptide amidohydrolase (MNXR7342_i), EC 3.5.1.88
   H2O + formyl-L-methionyl peptide ⇌ H(+) + formate + methionyl peptide  (intracellular)
   Genes: MetaCyc_GHY2_23_MONOMER or MetaCyc_GHY2_3527_MONOMER